One subsystem of Path2Models BMID000000140723, a genome-scale metabolic model of Salmonella dublin (strain CT_02021853): 16 reactions and 27 genes.
The model assigns no subsystems; reactions are grouped by the KEGG pathway of their KEGG reaction, so a group may be only a fragment of its pathway. Arrows are two-way because the pipeline did not curate directions.

1. ATP:L-aspartate 4-phosphotransferase, EC 2.7.2.4
   ATP + L-aspartate(1-) ⇌ 4-phosphonato-L-aspartic acid(2-) + ADP  (intracellular)
   Genes: SeD_A0002 or SeD_A4502 or SeD_A4614 or MetaCyc_GH9O_1_MONOMER or MetaCyc_GH9O_5072_MONOMER or MetaCyc_GH9O_5187_MONOMER

2. L-Aspartate-4-semialdehyde:NADP+ oxidoreductase (phosphorylating), EC 1.2.1.11
   H(+) + 4-phosphonato-L-aspartic acid(2-) + NADPH ⇌ L-aspartate 4-semialdehyde + NADP(+) + phosphate  (intracellular)
   Genes: SeD_A3909 or MetaCyc_GH9O_4384_MONOMER

3. L-Homoserine:NAD+ oxidoreductase, EC 1.1.1.3
   H(+) + NADH(2-) + L-aspartate 4-semialdehyde ⇌ L-homoserine zwitterion + NAD(+)  (intracellular)
   Genes: SeD_A0002 or SeD_A4502

4. L-homoserine:NADP+ oxidoreductase, EC 1.1.1.3
   H(+) + L-aspartate 4-semialdehyde + NADPH ⇌ L-homoserine zwitterion + NADP(+)  (intracellular)
   Genes: SeD_A0002 or SeD_A4502 or MetaCyc_GH9O_1_MONOMER or MetaCyc_GH9O_5072_MONOMER

5. 2,3,4,5-Tetrahydrodipicolinate:NADP+ oxidoreductase, EC 1.3.1.26
   H(+) + NADPH + (S)-2,3-dihydrodipicolinate ⇌ (S)-2,3,4,5-tetrahydrodipicolinate(2-) + NADP(+)  (intracellular)
   Genes: SeD_A0069

6. 2,3,4,5-Tetrahydrodipicolinate:NAD+ oxidoreductase, EC 1.3.1.26
   H(+) + NADH(2-) + (S)-2,3-dihydrodipicolinate ⇌ (S)-2,3,4,5-tetrahydrodipicolinate(2-) + NAD(+)  (intracellular)
   Genes: SeD_A0069

7. Succinyl-CoA:2,3,4,5-tetrahydropyridine-2,6-dicarboxylate N-succinyltransferase, EC 2.3.1.117
   H2O + (S)-2,3,4,5-tetrahydrodipicolinate(2-) + succinyl-CoA(5-) ⇌ CoA + L-2-succinylamino-6-oxoheptanedioate(3-)  (intracellular)
   Genes: SeD_A0234

8. N-Succinyl-L-2,6-diaminoheptanedioate:2-oxoglutarate amino-transferase, EC 2.6.1.17
   L-2-succinylamino-6-oxoheptanedioate(3-) + L-glutamate ⇌ N-(3-carboxylatopropionyl)-LL-2,6-diaminopimelate(2-) + 2-oxoglutarate  (intracellular)
   Genes: SeD_A3836 or MetaCyc_GH9O_4303_MONOMER

9. N-Succinyl-LL-2,6-diaminoheptanedioate amidohydrolase, EC 3.5.1.18
   succinate(2-) + (2S,6S)-2,6-diaminopimelic acid dizwitterion ⇌ N-(3-carboxylatopropionyl)-LL-2,6-diaminopimelate(2-) + H2O  (intracellular)
   Genes: SeD_A2849 or MetaCyc_GH9O_464_MONOMER

10. R04336, EC 3.5.99.-
   H(+) + H2O + (S)-2,3,4,5-tetrahydrodipicolinate(2-) ⇌ (S)-2-amino-6-oxopimelate  (intracellular)

11. L-aspartate-4-semialdehyde hydro-lyase [adding pyruvate and cyclizing; (2S,4S)-4-hydroxy-2,3,4,5-tetrahydrodipicolinate-forming], EC 4.3.3.-, 4.3.3.7
   pyruvate + L-aspartate 4-semialdehyde ⇌ H(+) + H2O + (4S)-4-hydroxy-2,3,4,5-tetrahydro-(2S)-dipicolinate  (intracellular)
   Genes: SeD_A2855 or SeD_A3902 or MetaCyc_GH9O_458_MONOMER

12. UDP-N-acetylmuramoyl-L-alanyl-D-glutamyl-meso-2,6-diaminoheptanedioate:D-alanyl-D-alanine ligase(ADP-forming), EC 6.3.2.10, 6.3.2.15
   H(+) + UDP-N-acetylmuramoyl-L-alanyl-D-glutamyl-6-carboxy-L-lysyl-D-alanyl-D-alanine + ADP + phosphate ⇌ UDP-N-acetylmuramoyl-L-alanyl-D-gamma-glutamyl-meso-2,6-diaminoheptanedioate(4-) + ATP + D-alanyl-D-alanine  (intracellular)
   Genes: SeD_A0133 or MetaCyc_GH9O_157_MONOMER

13. UDP-N-acetylmuramoyl-L-alanyl-D-glutamate:(L)-meso-2,6-diaminoheptanedioate gamma-ligase (ADP-forming), EC 6.3.2.13
   H(+) + UDP-N-acetylmuramoyl-L-alanyl-D-gamma-glutamyl-meso-2,6-diaminoheptanedioate(4-) + ADP + phosphate ⇌ ATP + meso-2,6-diaminopimelic acid dizwitterion + UDP-N-acetylmuramoyl-L-alanyl-D-glutamate(4-)  (intracellular)
   Genes: SeD_A0132 or MetaCyc_GH9O_156_MONOMER

14. LL-2,6-Diaminoheptanedioate 2-epimerase, EC 5.1.1.7
   (2S,6S)-2,6-diaminopimelic acid dizwitterion ⇌ meso-2,6-diaminopimelic acid dizwitterion  (intracellular)
   Genes: SeD_A4334 or MetaCyc_GH9O_4889_MONOMER

15. meso-2,6-diaminoheptanedioate carboxy-lyase (L-lysine-forming), EC 4.1.1.20
   H(+) + meso-2,6-diaminopimelic acid dizwitterion ⇌ CO(2) + L-lysinium(1+)  (intracellular)
   Genes: SeD_A2711 or SeD_A3345 or MetaCyc_GH9O_3742_MONOMER

16. 2-Hydroxybutane-1,2,4-tricarboxylate hydro-lyase, EC 4.2.1.114, 4.2.1.36, 4.2.1.79
   H2O + but-1-ene-1,2,4-tricarboxylate ⇌ (2R)-homocitrate  (intracellular)
   Genes: SeD_A1618

Genes: SeD_A0002, SeD_A4502, SeD_A4614, MetaCyc_GH9O_1_MONOMER, MetaCyc_GH9O_5072_MONOMER, MetaCyc_GH9O_5187_MONOMER, SeD_A3909, MetaCyc_GH9O_4384_MONOMER, SeD_A0133, MetaCyc_GH9O_157_MONOMER, SeD_A2855, SeD_A3902, MetaCyc_GH9O_458_MONOMER, SeD_A0069, SeD_A0234, SeD_A3836, MetaCyc_GH9O_4303_MONOMER, SeD_A2849, MetaCyc_GH9O_464_MONOMER, SeD_A4334, MetaCyc_GH9O_4889_MONOMER, SeD_A2711, SeD_A3345, MetaCyc_GH9O_3742_MONOMER, SeD_A0132, MetaCyc_GH9O_156_MONOMER, SeD_A1618

Subsystem: Lysine biosynthesis